One subsystem of AGORA2 Helicobacter pylori Hp P 26, a genome-scale metabolic model of Helicobacter pylori Hp P 26, version 2.01: 7 reactions and 10 genes.
Reactions are grouped by the subsystem they have in other AGORA2 strains.

1. ATP:branched-chain-fatty-acid 1-phosphotransferase
   ATP + H+ + Isobutyrate, 2-Methylpropanoate <=> 2-Methylpropanoyl phosphate + ADP  (cytoplasm)
   Genes: WP_000909643.1

2. (S)-Methylmalonyl-CoA hydrolase
   H2O + (S)-methylmalonyl-CoA(5-) <=> Methylmalonate + CoA + H+  (cytoplasm)
   Genes: AYS55_RS07260

3. 3-Oxopropanoate:NADP+ oxidoreductase (decarboxylating, CoA-acetylating)
   CoA + 3-oxopropanoate + NADP+ <=> H+ + Malonyl-CoA + NADPH  (cytoplasm)
   Genes: AYS55_RS03970 or WP_000860887.1

4. Malonyl CoA pyruvate carboxytransferase
   Malonyl-CoA + Pyruvate <=> Acetyl-CoA + Oxaloacetate  (cytoplasm)
   Genes: WP_001124627.1 or AYS55_RS02170

5. S 2 Methyl 3 oxopropanoyl CoA pyruvate carboxyltransferase
   (S)-methylmalonyl-CoA(5-) + Pyruvate <=> Oxaloacetate + Propanoyl-CoA  (cytoplasm)
   Genes: AYS55_RS02170 or WP_001124627.1

6. Phosphate acetyltransferase, EC 2.3.1.8
   phosphate + Propanoyl-CoA => CoA + Propanoyl phosphate  (cytoplasm)
   Genes: WP_001191473.1 or AYS55_RS07345

7. Propionate kinase, EC 2.7.2.1
   ADP + Propanoyl phosphate <=> ATP + Propionate  (cytoplasm)
   Genes: AYS55_RS07340 or WP_000404810.1

Subsystem: Propanoate metabolism